tyellowstonii (SophiaSantos/DesignOptimizationMicrobialCommunities): One carbon pool by folate
Organism: an organism or community that the file does not name
10 reactions.
The model file names no subsystems; reactions are grouped by the subsystem or pathway that their identifiers have in BiGG, VMH, KEGG or MetaCyc, so a group may be only a fragment of its pathway.

- Dihydrofolate + NAD+ <-> Folate + NADH + H+ in the cytoplasmic. Dihydrofolate + NAD+ <=> Folate + NADH + H+, no gene assigned.
- Tetrahydrofolate + 2 NAD+ <-> Folate + 2 NADH + 2 H+ in the cytoplasmic. Tetrahydrofolate + 2 NAD+ <=> Folate + 2 NADH + 2 H+, no gene assigned.
- 5-Methyltetrahydrofolate + NAD+ <-> 5,10-Methylenetetrahydrofolate + NADH + H+ in the cytoplasmic. 5-Methyltetrahydrofolate + NAD+ <=> 5,10-Methylenetetrahydrofolate + NADH + H+, no gene assigned.
- 5,10-Methylenetetrahydrofolate + NADP+ <-> NADPH + 5,10-Methenyltetrahydrofolate in the cytoplasmic. 5,10-Methylenetetrahydrofolate + NADP+ <=> 5,10-Methenyltetrahydrofolate + NADPH, no gene assigned.
- Folinic acid <-> 5,10-Methenyltetrahydrofolate + H2O in the cytoplasmic. Folinic acid <=> 5,10-Methenyltetrahydrofolate + H2O, no gene assigned.
- 5,10-Methenyltetrahydrofolate + H2O <-> 10-Formyltetrahydrofolate + H+ in the cytoplasmic. 5,10-Methenyltetrahydrofolate + H2O <=> 10-Formyltetrahydrofolate + H+, no gene assigned.
- 5'-Phosphoribosylglycinamide + 5,10-Methenyltetrahydrofolate + H2O <-> Tetrahydrofolate + 5'-Phosphoribosyl-N-formylglycinamide in the cytoplasmic. 5'-Phosphoribosylglycinamide + 5,10-Methenyltetrahydrofolate + H2O <=> 5'-Phosphoribosyl-N-formylglycinamide + Tetrahydrofolate, no gene assigned.
- Tetrahydrofolate + ATP + Formate -> ADP + Orthophosphate + 10-Formyltetrahydrofolate in the cytoplasmic. Tetrahydrofolate + Formate + ATP => ADP + Orthophosphate + 10-Formyltetrahydrofolate, no gene assigned.
- NADP+ + 5-Methyltetrahydrofolate <-> 5,10-Methylenetetrahydrofolate + NADPH + H+ in the cytoplasmic. 5-Methyltetrahydrofolate + NADP+ <=> 5,10-Methylenetetrahydrofolate + NADPH + H+, no gene assigned.
- ATP + Folinic acid + H+ -> ADP + Orthophosphate + 5,10-Methenyltetrahydrofolate in the cytoplasmic. ATP + Folinic acid + H+ => ADP + Orthophosphate + 5,10-Methenyltetrahydrofolate, no gene assigned.